mixed acid fermentation in an organism or community that the file does not name
Subsystem of metabolic-reactions (AgileBioFoundry/synelcyc), a genome-scale metabolic model of an organism or community that the file does not name. It holds 7 reactions.
The model file names no subsystems; reactions are grouped by the subsystem or pathway that their identifiers have in BiGG, VMH, KEGG or MetaCyc, so a group may be only a fragment of its pathway.

reaction | equation | compartment | EC | gene rule | PMID
(S)-Malate hydro-lyase | fumarate + H2O → (S)-malate | CCO-CYTOSOL | 4.2.1.2 | - | -
(S)-malate:NAD+ oxidoreductase | (S)-malate + NAD+ → H+ + oxaloacetate + NADH | CCO-CYTOSOL | 1.1.1.37 | - | -
Citrate oxaloacetate-lyase ((pro-3S)-CH2COO- -> acetyl-CoA) | oxaloacetate + acetyl-CoA + H2O → H+ + citrate + CoA | CCO-CYTOSOL | 2.3.3.1, 2.3.3.16 | - | -
citrate hydro-lyase | citrate → cis-aconitate + H2O | CCO-CYTOSOL | - | - | -
2-methylaconitate hydratase | cis-aconitate + H2O → D-threo-isocitrate | CCO-CYTOSOL | - | - | -
IDH (ambiguous) | D-threo-isocitrate + NADP+ → 2-oxoglutarate + CO2 + NADPH | CCO-CYTOSOL | 1.1.1.42 | - | -
PEP carboxylase | phosphate + oxaloacetate ⇌ phosphoenolpyruvate + hydrogen carbonate | CCO-CYTOSOL | 4.1.1.31 | - | -